A KEGG organism pathway
Organism: Corynebacterium kutscheri (Prokaryotes > Bacteria > Actinomycetota > Corynebacterium) (part 5 of 5)
Genes are placed on KEGG's reference pathway by orthology. The organism may not use every step.

[Further reactions]
- 1-Phosphatidyl-D-myo-inositol <=> Phosphatidyl-myo-inositol monomannoside. GDP-D-mannose + 1-Phosphatidyl-D-myo-inositol <=> GDP + Phosphatidyl-myo-inositol monomannoside (R12038, EC 2.4.1.345). Catalysed by phosphatidyl-myo-inositol alpha-mannosyltransferase: pimA (UL82_05885).
- Triacylated phosphatidyl-myo-inositol monomannoside <=> Triacylated phosphatidyl-myo-inositol dimannoside. GDP-D-mannose + Triacylated phosphatidyl-myo-inositol monomannoside <=> GDP + Triacylated phosphatidyl-myo-inositol dimannoside (R12041, EC 2.4.1.346). Catalysed by phosphatidyl-myo-inositol dimannoside synthase: pimB (UL82_07095).
- Phosphatidyl-myo-inositol monomannoside <=> Phosphatidyl-myo-inositol dimannoside. GDP-D-mannose + Phosphatidyl-myo-inositol monomannoside <=> GDP + Phosphatidyl-myo-inositol dimannoside (R12040, EC 2.4.1.346). Catalysed by phosphatidyl-myo-inositol dimannoside synthase: pimB.
- 2-Polyprenyl-6-methoxy-1,4-benzoquinone <=> 2-Polyprenyl-3-methyl-6-methoxy-1,4-benzoquinone. 2-Polyprenyl-6-methoxy-1,4-benzoquinone + S-Adenosyl-L-methionine <=> 2-Polyprenyl-3-methyl-6-methoxy-1,4-benzoquinone + S-Adenosyl-L-homocysteine (R08774). Catalysed by demethylmenaquinone methyltransferase / 2-methoxy-6-polyprenyl-1,4-benzoquinol methylase: ubiE.
- meso-2,6-Diaminoheptanedioate <=> UDP-N-acetylmuramoyl-L-alanyl-gamma-D-glutamyl-meso-2,6-diaminopimelate. ATP + UDP-N-acetylmuramoyl-L-alanyl-D-glutamate + meso-2,6-Diaminoheptanedioate <=> ADP + Orthophosphate + UDP-N-acetylmuramoyl-L-alanyl-gamma-D-glutamyl-meso-2,6-diaminopimelate (R02788, EC 6.3.2.13). Catalysed by UDP-N-acetylmuramoyl-L-alanyl-D-glutamate--2,6-diaminopimelate ligase: murE (UL82_07000).
- UDP-N-acetylmuramoyl-L-alanyl-gamma-D-glutamyl-meso-2,6-diaminopimelate <=> UDP-N-acetylmuramoyl-L-alanyl-D-glutamyl-6-carboxy-L-lysyl-D-alanyl-D-alanine. ATP + UDP-N-acetylmuramoyl-L-alanyl-gamma-D-glutamyl-meso-2,6-diaminopimelate + D-Alanyl-D-alanine <=> ADP + Orthophosphate + UDP-N-acetylmuramoyl-L-alanyl-D-glutamyl-6-carboxy-L-lysyl-D-alanyl-D-alanine (R04617, EC 6.3.2.10). Catalysed by UDP-N-acetylmuramoyl-tripeptide--D-alanyl-D-alanine ligase: murF (UL82_06995).
- UDP-N-acetylmuramoyl-L-alanyl-D-glutamyl-6-carboxy-L-lysyl-D-alanyl-D-alanine <=> Undecaprenyl-diphospho-N-acetylmuramoyl-L-alanyl-D-glutamyl-meso-2,6-diaminopimeloyl-D-alanyl-D-alanine. UDP-N-acetylmuramoyl-L-alanyl-D-glutamyl-6-carboxy-L-lysyl-D-alanyl-D-alanine + di-trans,poly-cis-Undecaprenyl phosphate <=> UMP + Undecaprenyl-diphospho-N-acetylmuramoyl-L-alanyl-D-glutamyl-meso-2,6-diaminopimeloyl-D-alanyl-D-alanine (R05630, EC 2.7.8.13). Catalysed by phospho-N-acetylmuramoyl-pentapeptide-transferase: mraY (UL82_06990).
- Undecaprenyl-diphospho-N-acetylmuramoyl-L-alanyl-D-glutamyl-meso-2,6-diaminopimeloyl-D-alanyl-D-alanine <=> Undecaprenyl-diphospho-N-acetylmuramoyl-(N-acetylglucosamine)-L-alanyl-D-glutamyl-meso-2,6-diaminopimeloyl-D-alanyl-D-alanine. Undecaprenyl-diphospho-N-acetylmuramoyl-L-alanyl-D-glutamyl-meso-2,6-diaminopimeloyl-D-alanyl-D-alanine + UDP-N-acetyl-alpha-D-glucosamine <=> Undecaprenyl-diphospho-N-acetylmuramoyl-(N-acetylglucosamine)-L-alanyl-D-glutamyl-meso-2,6-diaminopimeloyl-D-alanyl-D-alanine + UDP (R05032, EC 2.4.1.227). Catalysed by UDP-N-acetylglucosamine--N-acetylmuramyl-(pentapeptide) pyrophosphoryl-undecaprenol N-acetylglucosamine transferase: murG (UL82_06975).
- Sucrose <=> D-Glucose + D-Fructose. Sucrose + H2O <=> D-Fructose + D-Glucose (R00801, EC 3.2.1.20, 3.2.1.26). Catalysed by alpha-glucosidase: UL82_01770, malL (UL82_01775); beta-fructofuranosidase: UL82_01685, scrB (UL82_07740).
- UDP-glucose <=> alpha,alpha'-Trehalose 6-phosphate. UDP-glucose + alpha-D-Glucose 6-phosphate <=> UDP + alpha,alpha'-Trehalose 6-phosphate (R02737, EC 2.4.1.15). Catalysed by trehalose 6-phosphate synthase: otsA (UL82_02700).
- alpha,alpha'-Trehalose 6-phosphate <=> alpha,alpha-Trehalose. alpha,alpha'-Trehalose 6-phosphate + H2O <=> alpha,alpha-Trehalose + Orthophosphate (R02778, EC 3.1.3.12). Catalysed by trehalose 6-phosphate phosphatase: otsB (UL82_02690).
- 3-Hydroxyanthranilate <=> Cinnavalininate. 2 3-Hydroxyanthranilate + 4 Oxygen <=> Cinnavalininate + 2 Superoxide + 2 Hydrogen peroxide + 2 H+ (R02670, EC 1.11.1.6). Catalysed by catalase: katA (UL82_00800).
- Nicotinate D-ribonucleotide <=> Nicotinate. Nicotinate D-ribonucleotide + Diphosphate + ADP + Orthophosphate <=> Nicotinate + 5-Phospho-alpha-D-ribose 1-diphosphate + ATP + H2O + H+ (R01724, EC 6.3.4.21). Catalysed by nicotinate phosphoribosyltransferase: pncB1 (UL82_03085).
- Nicotinate <=> Nicotinamide. Nicotinamide + H2O <=> Nicotinate + Ammonia (R01268, EC 3.5.1.19). Catalysed by nicotinamidase/pyrazinamidase: yddQ (UL82_03175).
- Nicotinate D-ribonucleotide <=> Deamino-NAD+. Deamino-NAD+ + H2O <=> AMP + Nicotinate D-ribonucleotide (R03004, EC 3.6.1.22). Catalysed by NAD+ diphosphatase: UL82_09035.
- Nicotinate D-ribonucleotide <=> Nicotinate D-ribonucleoside. Nicotinate D-ribonucleotide + H2O <=> Nicotinate D-ribonucleoside + Orthophosphate (R03346, EC 3.1.3.5). Catalysed by 5'-nucleotidase: UL82_09800.
- Nicotinate D-ribonucleoside <=> Nicotinate. Nicotinate D-ribonucleoside + Orthophosphate <=> Nicotinate + alpha-D-Ribose 1-phosphate + H+ (R02295, EC 2.4.2.1). Catalysed by purine-nucleoside phosphorylase: deoD.
- NAD+ <=> NADP+. ATP + NAD+ <=> ADP + NADP+ (R00104, EC 2.7.1.23). Catalysed by NAD+ kinase: ppnK (UL82_04860).
- dGDP <=> dGTP. dGTP + Pyruvate <=> dGDP + Phosphoenolpyruvate (R01858, EC 2.7.1.40). Catalysed by pyruvate kinase: pyk.
- dGDP <=> dGMP. ATP + dGMP <=> ADP + dGDP (R02090, EC 2.7.4.8). Catalysed by guanylate kinase: gmk.
- dCDP <=> dCMP. ATP + dCMP <=> ADP + dCDP (R01665, EC 2.7.4.25). Catalysed by CMP/dCMP kinase: cmk.
- L-Alanine <=> D-Alanine (R00401, EC 5.1.1.1). Catalysed by alanine racemase: alr (UL82_01980).
- L-Citrulline <=> L-Arginine. L-Arginine + H2O <=> L-Citrulline + Ammonia (R00552, EC 3.5.3.6). Catalysed by arginine deiminase: arcA (UL82_00525).
- 4-Guanidinobutanoate <=> 4-Aminobutanoate. L-Arginine + 4-Aminobutanoate <=> L-Ornithine + 4-Guanidinobutanoate (R01989, EC 2.1.4.1). Catalysed by glycine amidinotransferase: UL82_00540.
- Indole <=> L-Tryptophan. L-Serine + Indole <=> L-Tryptophan + H2O (R00674, EC 4.2.1.20). Catalysed by tryptophan synthase alpha chain: trpA; tryptophan synthase beta chain: trpB.
- Pyridoxamine phosphate <=> Pyridoxamine. ATP + Pyridoxamine <=> ADP + Pyridoxamine phosphate (R02493, EC 2.7.1.35). Catalysed by pyridoxine kinase: pdxY.
- D-Gluconic acid <=> 6-Phospho-D-gluconate. ATP + D-Gluconic acid <=> ADP + 6-Phospho-D-gluconate (R01737, EC 2.7.1.12). Catalysed by gluconokinase: UL82_10485.
- O-Phospho-L-serine <=> L-Cysteine. O-Phospho-L-serine + Hydrogen sulfide <=> L-Cysteine + Orthophosphate (R07274, EC 2.5.1.47). Catalysed by cysteine synthase: cysK.
- Thymine <=> Thymidine. Thymidine + Orthophosphate <=> Thymine + 2-Deoxy-D-ribose 1-phosphate (R01570, EC 2.4.2.4). Catalysed by thymidine phosphorylase: deoA (UL82_04790).
- dTTP <=> dTMP. dTTP + H2O <=> dTMP + Diphosphate (R11323, EC 3.6.1.-). Catalysed by nucleoside triphosphate pyrophosphatase: UL82_02275.
- Thymidine <=> dTMP. dTMP + H2O <=> Thymidine + Orthophosphate (R01569, EC 3.1.3.5). Catalysed by 5'-nucleotidase: UL82_09800.
- 7,8-Diaminononanoate <=> 8-Amino-7-(carboxyamino)nonanoate. 7,8-Diaminononanoate + CO2 <=> 8-Amino-7-(carboxyamino)nonanoate (R12933, EC 6.3.3.3). Catalysed by dethiobiotin synthetase: bioD.
- Biotin <=> Biotinyl-5'-AMP. ATP + Biotin <=> Diphosphate + Biotinyl-5'-AMP (R01074, EC 6.3.4.15). Catalysed by BirA family transcriptional regulator, biotin operon repressor / biotin---[acetyl-CoA-carboxylase] ligase: birA (UL82_02295).
- Biotinyl-5'-AMP <=> Holo-[carboxylase]. Biotinyl-5'-AMP + Apo-[carboxylase] <=> AMP + Holo-[carboxylase] (R05145, EC 6.3.4.15). Catalysed by BirA family transcriptional regulator, biotin operon repressor / biotin---[acetyl-CoA-carboxylase] ligase: birA.
- Urea <=> HCO3-. Urea + 2 H2O <=> HCO3- + 2 Ammonia (R13420, EC 3.5.1.5). Catalysed by urease subunit alpha: ureC (UL82_00635); urease subunit beta: ureB (UL82_00640); urease subunit gamma: ureA (UL82_00645).
- HCO3- <=> CO2. HCO3- + H+ <=> CO2 + H2O (R10092, EC 4.2.1.1). Catalysed by carbonic anhydrase: UL82_02630.
- ADP-glucose <=> alpha-Maltose 1-phosphate. ADP-glucose + D-Glucose 1-phosphate <=> ADP + alpha-Maltose 1-phosphate (R11530, EC 2.4.1.342). Catalysed by alpha-maltose-1-phosphate synthase: glgA (UL82_07730).
- alpha-Maltose 1-phosphate <=> Amylose. alpha-Maltose 1-phosphate + Amylose(n) <=> Orthophosphate + Amylose(n+2) (R09994, EC 2.4.99.16). Catalysed by starch synthase (maltosyl-transferring): glgE (UL82_03920).
- Maltose <=> D-Glucose. Maltose + H2O <=> 2 D-Glucose (R00028, EC 3.2.1.20). Catalysed by alpha-glucosidase: UL82_01770, malL.
- Maltose <=> D-Glucose. Amylose + n D-Glucose <=> n Maltose (R05196, EC 2.4.1.25). Catalysed by 4-alpha-glucanotransferase: malQ.
- Maltose <=> alpha-Maltose 1-phosphate. ATP + Maltose <=> ADP + alpha-Maltose 1-phosphate (R09945, EC 2.7.1.175). Catalysed by maltokinase: UL82_03640.
- Tetrahydrobiopterin <=> 7,8-Dihydrobiopterin. Tetrahydrobiopterin + NADP+ <=> 7,8-Dihydrobiopterin + NADPH + H+ (R11765, EC 1.5.1.3). Catalysed by dihydrofolate reductase: folA.
- Reduced FMN <=> FMN. Reduced FMN + NADP+ <=> FMN + NADPH + H+ (R05706, EC 1.5.1.38). Catalysed by FMN reductase: UL82_05780, UL82_06590.
- Molybdoenzyme molybdenum cofactor <=> Guanylyl molybdenum cofactor. Molybdoenzyme molybdenum cofactor + GTP <=> Guanylyl molybdenum cofactor + Diphosphate (R11581, EC 2.7.7.77). Catalysed by molybdenum cofactor guanylyltransferase: UL82_10580.
- 5-Oxoproline <=> L-Glutamate. ATP + 5-Oxoproline + 2 H2O <=> ADP + Orthophosphate + L-Glutamate (R00251, EC 3.5.2.9). Catalysed by 5-oxoprolinase (ATP-hydrolysing) subunit A: UL82_08010.
- Propanoate <=> Propanoyl phosphate. ATP + Propanoate <=> ADP + Propanoyl phosphate (R01353, EC 2.7.2.1). Catalysed by acetate kinase: ackA.
- D-Tagatose 6-phosphate <=> D-Tagatose 1,6-bisphosphate. D-Tagatose 6-phosphate + ATP <=> D-Tagatose 1,6-bisphosphate + ADP (R03236, EC 2.7.1.11). Catalysed by ATP-dependent phosphofructokinase / diphosphate-dependent phosphofructokinase: pfkA.
- myo-Inositol 4-phosphate <=> myo-Inositol. myo-Inositol 4-phosphate + H2O <=> myo-Inositol + Orthophosphate (R01186, EC 3.1.3.25). Catalysed by myo-inositol-1(or 4)-monophosphatase: suhB, impA.
- 3,4-Dihydroxymandelaldehyde <=> 3,4-Dihydroxyphenylethyleneglycol. 3,4-Dihydroxyphenylethyleneglycol + NAD+ <=> 3,4-Dihydroxymandelaldehyde + NADH + H+ (R04880, EC 1.1.1.1). Catalysed by alcohol dehydrogenase, propanol-preferring: adh.
- 3'-Phosphoadenylyl sulfate <=> Adenylyl sulfate. 3'-Phosphoadenylyl sulfate + H2O <=> Adenylyl sulfate + Orthophosphate (R00508, EC 3.1.3.7). Catalysed by 3'(2'), 5'-bisphosphate nucleotidase: cysQ (UL82_08530).
- UDP-L-arabinose <=> UDP-L-arabinofuranose (R09009, EC 5.4.99.9). Catalysed by UDP-galactopyranose mutase: glf.
- Raffinose <=> Melibiose. Raffinose + H2O <=> Melibiose + D-Fructose (R02410, EC 3.2.1.26). Catalysed by beta-fructofuranosidase: UL82_01685, scrB.
- Stachyose <=> D-Gal alpha 1->6D-Gal alpha 1->6D-Glucose. Stachyose + H2O <=> D-Gal alpha 1->6D-Gal alpha 1->6D-Glucose + D-Fructose (R03635, EC 3.2.1.26). Catalysed by beta-fructofuranosidase: UL82_01685, scrB.
- sn-Glycerol 3-phosphate <=> Glycerol. sn-Glycerol 3-phosphate + H2O <=> Glycerol + Orthophosphate (R00841, EC 3.1.3.21). Catalysed by glycerol-1-phosphatase: UL82_04845.
- sn-Glycerol 3-phosphate <=> Glycerone phosphate. sn-Glycerol 3-phosphate + NAD+ <=> Glycerone phosphate + NADH + H+ (R00842, EC 1.1.1.94). Catalysed by glycerol-3-phosphate dehydrogenase (NAD(P)+): gpsA (UL82_04350).
- sn-Glycerol 3-phosphate <=> Glycerone phosphate. sn-Glycerol 3-phosphate + NADP+ <=> Glycerone phosphate + NADPH + H+ (R00844, EC 1.1.1.94). Catalysed by glycerol-3-phosphate dehydrogenase (NAD(P)+): gpsA.
- sn-Glycerol 3-phosphate <=> Glycerol. ATP + Glycerol <=> ADP + sn-Glycerol 3-phosphate (R00847, EC 2.7.1.30). Catalysed by glycerol kinase: glpK (UL82_10030).
- N-Acetyl-D-glucosamine 6-phosphate <=> D-Glucosamine 6-phosphate. N-Acetyl-D-glucosamine 6-phosphate + H2O <=> D-Glucosamine 6-phosphate + Acetate (R02059, EC 3.5.1.25). Catalysed by N-acetylglucosamine-6-phosphate deacetylase: UL82_09150.
- N-Acetyl-D-glucosamine 6-phosphate <=> N-Acetyl-D-mannosamine 6-phosphate (R02087, EC 5.1.3.9). Catalysed by N-acylglucosamine-6-phosphate 2-epimerase: nanE (UL82_09135).
- CDP-diacylglycerol <=> Phosphatidylglycerophosphate. CDP-diacylglycerol + sn-Glycerol 3-phosphate <=> CMP + Phosphatidylglycerophosphate (R01801, EC 2.7.8.5). Catalysed by CDP-diacylglycerol---glycerol-3-phosphate 3-phosphatidyltransferase: pgsA1 (UL82_05895), pgsA2 (UL82_06275).
- Cardiolipin <=> Phosphatidylglycerol. 2 Phosphatidylglycerol <=> Cardiolipin + Glycerol (R07390, EC 2.7.8.-). Catalysed by cardiolipin synthase A/B: UL82_09330.
- D-Glucose 6-phosphate <=> D-Glucose. ATP + D-Glucose <=> ADP + D-Glucose 6-phosphate (R00299, EC 2.7.1.2). Catalysed by glucokinase: glk, UL82_09140.
- D-Glucose 6-phosphate <=> D-Fructose 6-phosphate (R00771, EC 5.3.1.9). Catalysed by glucose-6-phosphate isomerase: pgi.
- Cys-Gly <=> Glycine + L-Cysteine. Cys-Gly + H2O <=> L-Cysteine + Glycine (R00899, EC 3.4.11.1, 3.4.11.2). Catalysed by leucyl aminopeptidase: pepA (UL82_07205); aminopeptidase N: UL82_03350, pepN-1 (UL82_09910).
- R-S-Cysteinylglycine <=> S-Substituted L-cysteine. R-S-Cysteinylglycine + H2O <=> S-Substituted L-cysteine + Glycine (R04951, EC 3.4.11.1, 3.4.11.2). Catalysed by leucyl aminopeptidase: pepA; aminopeptidase N: UL82_03350, pepN-1.
- L-Asparagine <=> L-Aspartate. L-Asparagine + H2O <=> L-Aspartate + Ammonia (R00485, EC 3.5.1.1). Catalysed by L-asparaginase: UL82_01730, UL82_06915.
- L-Asparagine <=> L-Aspartate. ATP + L-Aspartate + L-Glutamine + H2O <=> AMP + Diphosphate + L-Asparagine + L-Glutamate (R00578, EC 6.3.5.4). Catalysed by asparagine synthase (glutamine-hydrolysing): asnB (UL82_07170).
- ITP <=> IMP. ITP + H2O <=> IMP + Diphosphate (R00720, EC 3.6.1.66). Catalysed by XTP/dITP diphosphohydrolase: UL82_03130.
- ITP <=> IDP. ATP + IDP <=> ADP + ITP (R00722, EC 2.7.4.6). Catalysed by nucleoside-diphosphate kinase: ndk.
- Ethanol <=> Acetaldehyde. Ethanol + NADP+ <=> Acetaldehyde + NADPH + H+ (R00746, EC 1.1.1.2). Catalysed by alcohol dehydrogenase (NADP+): adhA (UL82_04030).
- Ethanol <=> Acetaldehyde. Ethanol + NAD+ <=> Acetaldehyde + NADH + H+ (R00754, EC 1.1.1.1). Catalysed by alcohol dehydrogenase, propanol-preferring: adh.
- Dolichyl phosphate D-mannose <=> GDP-mannose + Dolichyl phosphate. GDP-mannose + Dolichyl phosphate <=> GDP + Dolichyl phosphate D-mannose (R01009, EC 2.4.1.83). Catalysed by dolichol-phosphate mannosyltransferase: ppm1 (UL82_05090).
- D-Ribose <=> D-Ribose 5-phosphate. ATP + D-Ribose <=> ADP + D-Ribose 5-phosphate (R01051, EC 2.7.1.15). Catalysed by ribokinase: rbsK (UL82_10120).
- Cob(I)alamin <=> Cobamide coenzyme. ATP + Cob(I)alamin <=> Triphosphate + Cobamide coenzyme (R01492, EC 2.5.1.17). Catalysed by cob(I)alamin adenosyltransferase: UL82_02950; cob(I)alamin adenosyltransferase: cobO.
- Deoxycytidine <=> dCMP. dCMP + H2O <=> Deoxycytidine + Orthophosphate (R01664, EC 3.1.3.5). Catalysed by 5'-nucleotidase: UL82_09800.
- (R)-S-Lactoylglutathione <=> (R)-Lactate. (R)-S-Lactoylglutathione + H2O <=> Glutathione + (R)-Lactate (R01736, EC 3.1.2.6). Catalysed by hydroxyacylglutathione hydrolase: UL82_05795.
- Nicotinamide-beta-riboside <=> Nicotinamide. Nicotinamide-beta-riboside + Orthophosphate <=> Nicotinamide + alpha-D-Ribose 1-phosphate (R02294, EC 2.4.2.1). Catalysed by purine-nucleoside phosphorylase: deoD.
- Nicotinamide-beta-riboside <=> Nicotinamide D-ribonucleotide. Nicotinamide D-ribonucleotide + H2O <=> Nicotinamide-beta-riboside + Orthophosphate (R02323, EC 3.1.3.5). Catalysed by 5'-nucleotidase: UL82_09800.
- Nicotinamide D-ribonucleotide <=> NAD+. NAD+ + H2O <=> AMP + Nicotinamide D-ribonucleotide (R00103, EC 3.6.1.22). Catalysed by NAD+ diphosphatase: UL82_09035.
- Nicotinamide D-ribonucleotide <=> NAD+. ATP + Nicotinamide D-ribonucleotide <=> Diphosphate + NAD+ (R00137, EC 2.7.7.18). Catalysed by nicotinate-nucleotide adenylyltransferase: nadD.
- Nicotinamide D-ribonucleotide <=> Nicotinate D-ribonucleotide. Nicotinamide D-ribonucleotide + H2O <=> Nicotinate D-ribonucleotide + Ammonia (R02322, EC 3.5.1.42). Catalysed by nicotinamide-nucleotide amidase: UL82_06270.
- Deoxycytidine <=> Deoxyuridine. Deoxycytidine + H2O <=> Deoxyuridine + Ammonia (R02485, EC 3.5.4.5). Catalysed by cytidine deaminase: UL82_04785.
- Deoxyuridine <=> dUMP. dUMP + H2O <=> Deoxyuridine + Orthophosphate (R02102, EC 3.1.3.5). Catalysed by 5'-nucleotidase: UL82_09800.
- Deoxyuridine <=> Uracil. Deoxyuridine + Orthophosphate <=> Uracil + 2-Deoxy-D-ribose 1-phosphate (R02484, EC 2.4.2.4, 2.4.2.1). Catalysed by thymidine phosphorylase: deoA; purine-nucleoside phosphorylase: deoD.
- (R)-S-Lactoylglutathione <=> Methylglyoxal. (R)-S-Lactoylglutathione <=> Glutathione + Methylglyoxal (R02530, EC 4.4.1.5). Catalysed by lactoylglutathione lyase: UL82_09730.
- beta-D-Fructose 6-phosphate <=> alpha-D-Glucose 6-phosphate. alpha-D-Glucose 6-phosphate <=> beta-D-Fructose 6-phosphate (R02740, EC 5.3.1.9). Catalysed by glucose-6-phosphate isomerase: pgi.
- 2-Deoxy-D-ribose 5-phosphate <=> D-Glyceraldehyde 3-phosphate. 2-Deoxy-D-ribose 5-phosphate <=> D-Glyceraldehyde 3-phosphate + Acetaldehyde (R01066, EC 4.1.2.4). Catalysed by deoxyribose-phosphate aldolase: deoC (UL82_04440).
- 2-Deoxy-D-ribose 5-phosphate <=> Deoxyribose. 2-Deoxy-D-ribose 5-phosphate + ADP <=> Deoxyribose + ATP (R02750, EC 2.7.1.15). Catalysed by ribokinase: rbsK.
- UDP-N-acetylmuramoyl-L-alanine <=> UDP-N-acetylmuramoyl-L-alanyl-D-glutamate. ATP + UDP-N-acetylmuramoyl-L-alanine + D-Glutamate <=> ADP + Orthophosphate + UDP-N-acetylmuramoyl-L-alanyl-D-glutamate (R02783, EC 6.3.2.9). Catalysed by UDP-N-acetylmuramoylalanine--D-glutamate ligase: murD (UL82_06985).
- UDP-N-acetylmuramoyl-L-alanyl-gamma-D-glutamyl-L-lysine <=> UDPMurNAc(oyl-L-Ala-D-gamma-Glu-L-Lys-D-Ala-D-Ala). ATP + UDP-N-acetylmuramoyl-L-alanyl-gamma-D-glutamyl-L-lysine + D-Alanyl-D-alanine <=> ADP + Orthophosphate + UDPMurNAc(oyl-L-Ala-D-gamma-Glu-L-Lys-D-Ala-D-Ala) (R04573, EC 6.3.2.10). Catalysed by UDP-N-acetylmuramoyl-tripeptide--D-alanyl-D-alanine ligase: murF.
- UDPMurNAc(oyl-L-Ala-D-gamma-Glu-L-Lys-D-Ala-D-Ala) <=> MurAc(oyl-L-Ala-D-gamma-Glu-L-Lys-D-Ala-D-Ala)-diphospho-undecaprenol. UDPMurNAc(oyl-L-Ala-D-gamma-Glu-L-Lys-D-Ala-D-Ala) + di-trans,poly-cis-Undecaprenyl phosphate <=> UMP + MurAc(oyl-L-Ala-D-gamma-Glu-L-Lys-D-Ala-D-Ala)-diphospho-undecaprenol (R05629, EC 2.7.8.13). Catalysed by phospho-N-acetylmuramoyl-pentapeptide-transferase: mraY.
- MurAc(oyl-L-Ala-D-gamma-Glu-L-Lys-D-Ala-D-Ala)-diphospho-undecaprenol <=> Undecaprenyl-diphospho-N-acetylmuramoyl-(N-acetylglucosamine)-L-alanyl-gamma-D-glutamyl-L-lysyl-D-alanyl-D-alanine. MurAc(oyl-L-Ala-D-gamma-Glu-L-Lys-D-Ala-D-Ala)-diphospho-undecaprenol + UDP-N-acetyl-alpha-D-glucosamine <=> Undecaprenyl-diphospho-N-acetylmuramoyl-(N-acetylglucosamine)-L-alanyl-gamma-D-glutamyl-L-lysyl-D-alanyl-D-alanine + UDP (R05662, EC 2.4.1.227). Catalysed by UDP-N-acetylglucosamine--N-acetylmuramyl-(pentapeptide) pyrophosphoryl-undecaprenol N-acetylglucosamine transferase: murG.
- Undecaprenyl-diphospho-N-acetylmuramoyl-(N-acetylglucosamine)-L-alanyl-gamma-D-glutamyl-L-lysyl-D-alanyl-D-alanine <=> Undecaprenyl-diphospho-N-acetylmuramoyl-(N-acetylglucosamine)-L-alanyl-D-isoglutaminyl-L-lysyl-D-alanyl-D-alanine. ATP + Undecaprenyl-diphospho-N-acetylmuramoyl-(N-acetylglucosamine)-L-alanyl-gamma-D-glutamyl-L-lysyl-D-alanyl-D-alanine + Ammonia <=> ADP + Orthophosphate + Undecaprenyl-diphospho-N-acetylmuramoyl-(N-acetylglucosamine)-L-alanyl-D-isoglutaminyl-L-lysyl-D-alanyl-D-alanine (R05030, EC 6.3.5.13). Catalysed by lipid II isoglutaminyl synthase (glutamine-hydrolysing): UL82_00745; lipid II isoglutaminyl synthase (glutamine-hydrolysing): UL82_00750.
- XTP <=> Xanthosine 5'-phosphate. XTP + H2O <=> Xanthosine 5'-phosphate + Diphosphate (R02720, EC 3.6.1.66). Catalysed by XTP/dITP diphosphohydrolase: UL82_03130.
- Pantetheine <=> Pantetheine 4'-phosphate. ATP + Pantetheine <=> ADP + Pantetheine 4'-phosphate (R02971, EC 2.7.1.33). Catalysed by type I pantothenate kinase: coaA.
- 3-Mercaptolactate <=> Mercaptopyruvate. 3-Mercaptolactate + NAD+ <=> Mercaptopyruvate + NADH + H+ (R03104, EC 1.1.1.27). Catalysed by L-lactate dehydrogenase: ldh.
- UDP-N-acetylmuramoyl-L-alanine <=> UDP-N-acetylmuramate. ATP + UDP-N-acetylmuramate + L-Alanine <=> ADP + Orthophosphate + UDP-N-acetylmuramoyl-L-alanine (R03193, EC 6.3.2.8). Catalysed by UDP-N-acetylmuramate--alanine ligase: murC (UL82_06970).
- 2-Carboxy-2,5-dihydro-5-oxofuran-2-acetate <=> 2-Oxo-2,3-dihydrofuran-5-acetate. 2-Carboxy-2,5-dihydro-5-oxofuran-2-acetate <=> 2-Oxo-2,3-dihydrofuran-5-acetate + CO2 (R03470, EC 4.1.1.44). Catalysed by 4-carboxymuconolactone decarboxylase: UL82_09675.
- Carbamate <=> Carbamoyl phosphate. ATP + Carbamate <=> ADP + Carbamoyl phosphate (R01395, EC 2.7.2.2, 6.3.5.5). Catalysed by carbamate kinase: arcC; carbamoyl-phosphate synthase large subunit: carB; carbamoyl-phosphate synthase small subunit: carA.
- D-Allose 6-phosphate <=> D-Allulose 6-phosphate (R09030, EC 5.3.1.6). Catalysed by ribose 5-phosphate isomerase B: rpiB.
- L-Selenocysteine <=> L-Alanine + Hydrogen selenide. L-Selenocysteine + Reduced acceptor <=> Hydrogen selenide + L-Alanine + Acceptor (R03599, EC 4.4.1.16). Catalysed by cysteine desulfurase / selenocysteine lyase: csd (UL82_05450).
- Glutaminyl-tRNA <=> L-Glutamyl-tRNA(Gln). Glutaminyl-tRNA + L-Glutamate + Orthophosphate + ADP <=> L-Glutamyl-tRNA(Gln) + L-Glutamine + ATP + H2O (R03905, EC 6.3.5.7). Catalysed by aspartyl-tRNA(Asn)/glutamyl-tRNA(Gln) amidotransferase subunit A: gatA (UL82_04000); aspartyl-tRNA(Asn)/glutamyl-tRNA(Gln) amidotransferase subunit B: gatB (UL82_04065); aspartyl-tRNA(Asn)/glutamyl-tRNA(Gln) amidotransferase subunit C: gatC (UL82_03995).
- Selenohomocysteine <=> L-Selenomethionine. Selenohomocysteine + 5-Methyltetrahydropteroyltri-L-glutamate <=> L-Selenomethionine + Tetrahydropteroyltri-L-glutamate (R09365, EC 2.1.1.13). Catalysed by 5-methyltetrahydrofolate--homocysteine methyltransferase: metH.
- L-Selenomethionine <=> Selenomethionyl-tRNA(Met). ATP + L-Selenomethionine + tRNA(Met) <=> AMP + Diphosphate + Selenomethionyl-tRNA(Met) (R04773, EC 6.1.1.10). Catalysed by methionyl-tRNA synthetase: metG (UL82_08320).
- trans-3-Chloroallyl aldehyde <=> trans-3-Chloro-2-propene-1-ol. trans-3-Chloro-2-propene-1-ol + NAD+ <=> trans-3-Chloroallyl aldehyde + NADH + H+ (R05233, EC 1.1.1.1). Catalysed by alcohol dehydrogenase, propanol-preferring: adh.
- cis-3-Chloroallyl aldehyde <=> cis-3-Chloro-2-propene-1-ol. cis-3-Chloro-2-propene-1-ol + NAD+ <=> cis-3-Chloroallyl aldehyde + NADH + H+ (R05234, EC 1.1.1.1). Catalysed by alcohol dehydrogenase, propanol-preferring: adh.
- Cobalt-precorrin 3 <=> Cobalt-precorrin 4. Cobalt-precorrin 3 + S-Adenosyl-L-methionine <=> Cobalt-precorrin 4 + S-Adenosyl-L-homocysteine (R05809, EC 2.1.1.131). Catalysed by precorrin-2 C20-methyltransferase / precorrin-3B C17-methyltransferase: cobIJ.
- L-Allothreonine <=> Glycine. L-Allothreonine <=> Glycine + Acetaldehyde (R06171, EC 4.1.2.48). Catalysed by threonine aldolase: UL82_08775.
- (R)-Lipoate <=> Lipoyl-AMP. ATP + (R)-Lipoate <=> Diphosphate + Lipoyl-AMP (R07770, EC 6.3.1.20). Catalysed by lipoate---protein ligase: UL82_07605.
- (S)-2-Aminobutanoate <=> 2-Oxobutanoate. (S)-2-Aminobutanoate + 2-Oxoglutarate <=> 2-Oxobutanoate + L-Glutamate (R10991, EC 2.6.1.42). Catalysed by branched-chain amino acid aminotransferase: ilvE.
- (R)-Lipoate <=> Enzyme N6-(lipoyl)lysine. ATP + (R)-Lipoate + [Lipoyl-carrier protein]-L-lysine <=> Protein N6-(lipoyl)lysine + AMP + Diphosphate (R11143, EC 6.3.1.20). Catalysed by lipoate---protein ligase: UL82_07605.
- (R)-Lipoate <=> Lipoylprotein. ATP + (R)-Lipoate + Glycine cleavage system H <=> Lipoylprotein + AMP + Diphosphate (R12433, EC 6.3.1.20). Catalysed by lipoate---protein ligase: UL82_07605.
- Dihydrolipoate <=> Dihydrolipoyl-AMP. ATP + Dihydrolipoate <=> Dihydrolipoyl-AMP + Diphosphate (R12434). Catalysed by lipoate---protein ligase: UL82_07605.

[Other genes on the map]
- atpB (UL82_07405): ATP synthase F0 subcomplex A subunit [K02108]
- atpF (UL82_07395): ATP synthase, F0 subunit b [K02109]
- UL82_07400: ATP synthase, F0 subunit c [K02110]
- atpA (UL82_07385): ATP synthase F1 subcomplex alpha subunit [K02111; EC 7.1.2.2, 7.2.2.1]
- atpD (UL82_07375): ATP synthase, F1 beta subunit [K02112; EC 7.1.2.2, 7.2.2.1]
- atpH (UL82_07390): ATP synthase, F1 delta subunit [K02113]
- atpC (UL82_07370): ATP synthase, F1 epsilon subunit [K02114]
- atpG (UL82_07380): ATP synthase, F1 gamma subunit [K02115]
- ctaD (UL82_03065): cytochrome c oxidase, subunit I [K02274; EC 7.1.1.9]
- ctaC (UL82_07165): heme/copper-type cytochrome/quinol oxidase subunit 2 [K02275; EC 7.1.1.9]
- ctaE (UL82_07155): heme/copper-type cytochrome/quinol oxidase, subunit 3 [K02276; EC 7.1.1.9]
- nagB (UL82_09155): glucosamine-6-phosphate isomerase [K02564; EC 3.5.99.6]
- ftsI (UL82_07005): cell division protein FtsI/penicillin-binding protein 2 [K03587; EC 3.4.16.4]
- ndh (UL82_05050): NADH dehydrogenase, FAD-containing subunit [K03885; EC 1.6.5.9]
- qcrC (UL82_07150): cytochrome c, mono- and diheme variants family [K03889; EC 7.1.1.8]
- qcrA (UL82_07145): Rieske Fe-S protein [K03890; EC 7.1.1.8]
- qcrB (UL82_07140): cytochrome b subunit of the bc complex [K03891; EC 7.1.1.8]
- pbpA (UL82_00155): cell division protein FtsI/penicillin-binding protein 2 [K05364]
- UL82_02545: D-alanyl-D-alanine carboxypeptidase (penicillin-binding protein 4) [K07259; EC 3.4.16.4, 3.4.21.-]
- aftA (UL82_00345): Arabinofuranosyltransferase N terminal/Arabinofuranosyltransferase A C terminal [K13686; EC 2.4.2.46]
- UL82_09960: hypothetical protein [K13687; EC 2.4.2.-]
- ctaF (UL82_07160): Cytochrome c oxidase subunit IV [K27109; EC 7.1.1.9]
- lytR1 (UL82_02345): cell wall biosynthesis protein [K27775]

This pathway is Metabolic pathways - Corynebacterium kutscheri.
KEGG pathway cku01100

[Modules complete in this genome]
- Valine/isoleucine biosynthesis, pyruvate => valine / 2-oxobutanoate => isoleucine (M00019)
- Serine biosynthesis, glycerate-3P => serine (M00020)
- Cysteine biosynthesis, serine => cysteine (M00021)
- Shikimate pathway, phosphoenolpyruvate + erythrose-4P => chorismate (M00022)
- Tryptophan biosynthesis, chorismate => tryptophan (M00023)
- C10-C20 isoprenoid biosynthesis, bacteria (M00364)
- C10-C20 isoprenoid biosynthesis, archaea (M00365)
- Histidine biosynthesis, PRPP => histidine (M00026)
- De novo purine biosynthesis, PRPP + glutamine => IMP (M00048)
- Adenine ribonucleotide biosynthesis, IMP => ADP,ATP (M00049)
- Guanine ribonucleotide biosynthesis, IMP => GDP,GTP (M00050)
- Deoxyribonucleotide biosynthesis, ADP/GDP/CDP/UDP => dATP/dGTP/dCTP/dUTP (M00053)
- beta-Oxidation, acyl-CoA synthesis (M00086)
- C1-unit interconversion, prokaryotes (M00140)
- Citrate cycle, first carbon oxidation, oxaloacetate => 2-oxoglutarate (M00010)
- Citrate cycle, second carbon oxidation, 2-oxoglutarate => oxaloacetate (M00011)
- Glycolysis, core module involving three-carbon compounds (M00002)
- Gluconeogenesis, oxaloacetate => fructose-6P (M00003)
- PRPP biosynthesis, ribose-5P => PRPP (M00005)
- Glycolysis (Embden-Meyerhof pathway), glucose => pyruvate (M00001)
- Pentose phosphate pathway, non-oxidative phase, fructose-6P => ribose-5P (M00007)
- Citrate cycle (TCA cycle, Krebs cycle) (M00009)
- Proline biosynthesis, glutamate => proline (M00015)
- Threonine biosynthesis, aspartate => homoserine => threonine (M00018)
- Coenzyme A biosynthesis, pantothenate => CoA (M00120)
- Cobalamin biosynthesis, cobyrinate a,c-diamide => cobalamin (M00122)
- C5 isoprenoid biosynthesis, non-mevalonate pathway (M00096)
- Propanoyl-CoA metabolism, propanoyl-CoA => succinyl-CoA (M00741)
- Cytochrome bc1 complex respiratory unit (M00151)
- Cytochrome c oxidase, prokaryotes (M00155)
- UDP-Glc biosynthesis, Glc => UDP-Glc (M00549)
- Glycine cleavage system (M00621)
- Isoleucine biosynthesis, threonine => 2-oxobutanoate => isoleucine (M00570)
- F-type ATPase, prokaryotes and chloroplasts (M00157)
- Phosphate acetyltransferase-acetate kinase pathway, acetyl-CoA => acetate (M00579)
- Leucine biosynthesis, 2-oxoisovalerate => 2-oxoisocaproate (M00432)
- Fatty acid biosynthesis, elongation (M00083)
- CAM (Crassulacean acid metabolism), dark (M00168)
- Pyruvate oxidation, pyruvate => acetyl-CoA (M00307)
- Arginine biosynthesis, ornithine => arginine (M00844)
- Glycogen degradation, glycogen => glucose-6P (M00855)
- dTDP-L-Rha biosynthesis, Glc-1P => dTDP-L-Rha (M00793)
- Lipoic acid biosynthesis, plants and bacteria, octanoyl-ACP => dihydrolipoyl-E2/H (M00881)
- Pyrimidine deoxyribonucleotide biosynthesis, UDP => dTTP (M00938)
- Heme biosynthesis, bacteria, glutamyl-tRNA => coproporphyrin III => heme (M00926)
- UDP-GlcNAc biosynthesis, prokaryotes, Fru-6P => UDP-GlcNAc (M00909)
- Pyridoxal phosphate biosynthesis, R5P + glyceraldehyde-3P + glutamine => pyridoxal-P (M00916)
- UDP-MurNAc biosynthesis, Fru-6P => UDP-MurNAc (M00995)
- Galactofuranan biosynthesis, decaprenyl phosphate + UDP-GlcNAc (+ dTDP-Rha/UDP-Galf) => GL-5 (M00888)
- Mycolic acid biosynthesis, meromycolic acid + alpha-carboxyacyl-CoA + trehalose => TMM => TDM/mAGP/GMM (M00887)
- UDP-Galf biosynthesis, UDP-Glc => UDP-Galf (M01004)
- GDP-Man biosynthesis, Fru-6P => GDP-Man (M01000)
